# Cardiolipin Biosynthesis CL(18:0/16:1(9Z)/18:4(6Z,9Z,12Z,15Z)/18:1(9Z)) (SMP0212252)

Organism: Homo sapiens
Category: Metabolite Pathway / Metabolic

## Description
Cardiolipin (CL) is an important component of the inner mitochondrial membrane where it constitutes about 20% of the total lipid composition. It is essential for the optimal function of numerous enzymes that are involved in mitochondrial energy metabolism (Wikipedia). Cardiolipin biosynthesis occurs mainly in the mitochondria, but there also exists an alternative synthesis route for CDP-diacylglycerol that takes place in the endoplasmic reticulum. This second route may supplement this pathway. All membrane-localized enzymes are coloured dark green in the image. First, dihydroxyacetone phosphate (or glycerone phosphate) from glycolysis is used by the cytosolic enzyme glycerol-3-phosphate dehydrogenase [NAD(+)] to synthesize sn-glycerol 3-phosphate. Second, the mitochondrial outer membrane enzyme glycerol-3-phosphate acyltransferase esterifies an acyl-group to the sn-1 position of sn-glycerol 3-phosphate to form 1-acyl-sn-glycerol 3-phosphate (lysophosphatidic acid or LPA). Third, the enzyme 1-acyl-sn-glycerol-3-phosphate acyltransferase converts LPA into phosphatidic acid (PA or 1,2-diacyl-sn-glycerol 3-phosphate) by esterifying an acyl-group to the sn-2 position of the glycerol backbone. PA is then transferred to the inner mitochondrial membrane to continue cardiolipin synthesis. Fourth, magnesium-dependent phosphatidate cytidylyltransferase catalyzes the conversion of PA into CDP-diacylglycerol. Fifth, CDP-diacylglycerol--glycerol-3-phosphate 3-phosphatidyltransferase synthesizes phosphatidylglycerophosphate (PGP). Sixth, phosphatidylglycerophosphatase and protein-tyrosine phosphatase dephosphorylates PGP to form phosphatidylglycerol (PG). Last, cardiolipin synthase catalyzes the synthesis of cardiolipin by transferring a phosphatidyl group from a second CDP-diacylglycerol to PG. It requires a divalent metal cation cofactor.

## Reactions among these elements
1. Dihydroxyacetone phosphate + NADH => Glycerol 3-phosphate + NAD; enzyme: Glycerol-3-phosphate dehydrogenase [NAD(+)], cytoplasmic (GPD1)
2. LysoPA(18:0/0:0) + Palmitoleyl-CoA => PA(18:0/16:1(9Z)) + Coenzyme A; enzyme: 1-Acyl-sn-glycerol-3-phosphate acyltransferase epsilon (AGPAT5)
3. Cytidine triphosphate + PA(18:0/16:1(9Z)) => Pyrophosphate + CDP-DG(18:0/16:1(9Z)); enzyme: Phosphatidate cytidylyltransferase 2 (CDS2)
4. CDP-DG(18:0/16:1(9Z)) + Glycerol 3-phosphate => PGP(18:0/16:1(9Z)) + Cytidine monophosphate; enzyme: CDP-diacylglycerol--glycerol-3-phosphate 3-phosphatidyltransferase, mitochondrial (PGS1)

## Proteins
Glycerol-3-phosphate dehydrogenase [NAD(+)], cytoplasmic (GPD1, P21695); 1-Acyl-sn-glycerol-3-phosphate acyltransferase epsilon (AGPAT5, Q9NUQ2); Phosphatidate cytidylyltransferase 2 (CDS2, O95674); CDP-diacylglycerol--glycerol-3-phosphate 3-phosphatidyltransferase, mitochondrial (PGS1, Q32NB8); Phosphatidylglycerophosphatase and protein-tyrosine phosphatase 1 (PTPMT1, Q8WUK0); Cardiolipin synthase (CRLS1, Q9UJA2); Glycerol-3-phosphate acyltransferase

## Genes in the diagram
GPAM

## Metabolites
CDP-DG(18:0/16:1(9Z)); Coenzyme A; Cytidine monophosphate; Cytidine triphosphate; Dihydroxyacetone phosphate; Glycerol 3-phosphate; Heptadecanoyl-CoA; Hydrogen Ion; LysoPA(18:0/0:0); NAD; NADH; PA(18:0/16:1(9Z)); Palmitoleyl-CoA; PG(16:0/16:0); PGP(18:0/16:1(9Z)); Phosphate; Pyrophosphate; Water

## References
PMID 16678169, PMID 21173190, PMID 22409430, PMID 18238778, PMID 24549054, PMID 7772607, PMID 14702039, PMID 17974005